Ribosome - Synechocystis sp. PCC 6803 PCC-N
KEGG pathway sys03010
Organism: Synechocystis sp. PCC 6803 PCC-N (Prokaryotes > Bacteria > Cyanobacteriota > Synechocystis)
Genes are placed on KEGG's reference pathway by orthology. The organism may not use every step.
Class: Genetic Information Processing > Translation

Genes:
* rps1 (SYNPCCN_0995): 30S ribosomal protein S1 [K02945]
* rps1 (SYNPCCN_1652): 30S ribosomal protein S1 [K02945]
* rps2 (SYNPCCN_1571): 30S ribosomal protein S2 [K02967]
* rps3 (SYNPCCN_0768): 30S ribosomal protein S3 [K02982]
* rps4 (SYNPCCN_2339): 30S ribosomal protein S4 [K02986]
* rps5 (SYNPCCN_0758): 30S ribosomal protein S5 [K02988]
* rps6 (SYNPCCN_1104): 30S ribosomal protein S6 [K02990]
* rps7 (SYNPCCN_1747): 30S ribosomal protein S7 [K02992]
* rps8 (SYNPCCN_0761): 30S ribosomal protein S8 [K02994]
* rps9 (SYNPCCN_0746): 30S ribosomal protein S9 [K02996]
* rps10 (SYNPCCN_1744): 30S ribosomal protein S10 [K02946]
* rps11 (SYNPCCN_0751): 30S ribosomal protein S11 [K02948]
* rps12 (SYNPCCN_1748): 30S ribosomal protein S12 [K02950]
* rps13 (SYNPCCN_0752): 30S ribosomal protein S13 [K02952]
* rps14 (SYNPCCN_2379): 30S ribosomal protein S14 [K02954]
* rps15 (SYNPCCN_0306): 30S ribosomal protein S15 [K02956]
* rps16 (SYNPCCN_1935): 30S ribosomal protein S16 [K02959]
* rps17 (SYNPCCN_0765): 30S ribosomal protein S17 [K02961]
* rps18 (SYNPCCN_2545): 30S ribosomal protein S18 [K02963]
* rps19 (SYNPCCN_0770): 30S ribosomal protein S19 [K02965]
* rps20 (SYNPCCN_0792): 30S ribosomal protein S20 [K02968]
* rps21 (SYNPCCN_2202): 30S ribosomal protein S21 [K02970]
* rpl1 (SYNPCCN_0843): 50S ribosomal protein L1 [K02863]
* rpl2 (SYNPCCN_0771): 50S ribosomal protein L2 [K02886]
* rpl3 (SYNPCCN_0774): 50S ribosomal protein L3 [K02906]
* rpl4 (SYNPCCN_0773): 50S ribosomal protein L4 [K02926]
* rpl5 (SYNPCCN_0762): 50S ribosomal protein L5 [K02931]
* rpl6 (SYNPCCN_0760): 50S ribosomal protein L6 [K02933]
* rpl12 (SYNPCCN_0841): 50S ribosomal protein L7/L12 [K02935]
* ssl0438 (SYNPCCN_1388): 50S ribosomal protein L12 homolog [K02935]
* rpl9 (SYNPCCN_1597): 50S ribosomal protein L9 [K02939]
* rpl10 (SYNPCCN_0842): 50S ribosomal protein L10 [K02864]
* rpl11 (SYNPCCN_0844): 50S ribosomal protein L11 [K02867]
* rpl13 (SYNPCCN_0747): 50S ribosomal protein L13 [K02871]
* rpl14 (SYNPCCN_0764): 50S ribosomal protein L14 [K02874]
* rpl15 (SYNPCCN_0757): 50S ribosomal protein L15 [K02876]
* rpl16 (SYNPCCN_0767): 50S ribosomal protein L16 [K02878]
* rpl17 (SYNPCCN_0749): 50S ribosomal protein L17 [K02879]
* rpl18 (SYNPCCN_0759): 50S ribosomal protein L18 [K02881]
* rpl19 (SYNPCCN_0847): 50S ribosomal protein L19 [K02884]
* rpl20 (SYNPCCN_2155): 50S ribosomal protein L20 [K02887]
* rpl21 (SYNPCCN_1784): 50S ribosomal protein L21 [K02888]
* rpl22 (SYNPCCN_0769): 50S ribosomal protein L22 [K02890]
* rpl23 (SYNPCCN_0772): 50S ribosomal protein L23 [K02892]
* rpl24 (SYNPCCN_0763): 50S ribosomal protein L24 [K02895]
* rpl25 (SYNPCCN_0742): 50S ribosomal protein L25 [K02897]
* rpl27 (SYNPCCN_1785): 50S ribosomal protein L27 [K02899]
* rpl28 (SYNPCCN_0290): 50S ribosomal protein L28 [K02902]
* rpl29 (SYNPCCN_0766): 50S ribosomal protein L29 [K02904]
* rpl31 (SYNPCCN_0745): 50S ribosomal protein L31 [K02909]
* rps32 (SYNPCCN_0458): 50S ribosomal protein L32 [K02911]
* rpl33 (SYNPCCN_2544): 50S ribosomal protein L33 [K02913]
* rpl34 (SYNPCCN_1665): 50S ribosomal protein L34 [K02914]
* rpl35 (SYNPCCN_2156): 50S ribosomal protein L35 [K02916]
* rpl36 (SYNPCCN_0753): 50S ribosomal protein L36 [K02919]
* rrn16Sa (SYNPCCN_r0004): 16S ribosomal RNA [K01977]
* rrn16Sb (SYNPCCN_r0005): 16S ribosomal RNA [K01977]
* rrn23Sa (SYNPCCN_r0003): 23S ribosomal RNA [K01980]
* rrn23Sb (SYNPCCN_r0006): 23S ribosomal RNA [K01980]
* rrn5Sa (SYNPCCN_r0002): 5S ribosomal RNA [K01985]
* rrn5Sb (SYNPCCN_r0007): 5S ribosomal RNA [K01985]
